One subsystem of AGORA 1.03 Shigella flexneri 2002017, a genome-scale metabolic model of Shigella flexneri 2002017: 9 reactions and 9 genes.

reaction | equation | compartment | EC | gene rule | PMID
Ferrochelatase, Cytosol | Fe2+ + Protoporphyrin → 2 proton + Protoheme | cytosol | - | g.2556.peg.4653 | -
Heme O synthase | Farnesyl diphosphate + Water + Protoheme → Heme O + Diphosphate | cytosol | 2.5.1.- | g.2556.peg.3463 | -
glutamate-1-semialdehyde aminotransferase | L-Glutamate 1-semialdehyde ⇌ 5-Amino-4-oxopentanoate | cytosol | 5.4.3.8 | g.2556.peg.632 | -
Porphobilinogen Synthase | 2 5-Amino-4-oxopentanoate → 2 Water + proton + Porphobilinogen | cytosol | 4.2.1.24 | g.2556.peg.1193 | -
Hydroxymethylbilane Synthase | Water + 4 Porphobilinogen → Hydroxymethylbilane + 4 Ammonium | cytosol | 2.5.1.61, 4.3.1.8 | g.2556.peg.3803 | -
Uroporphyrinogen-Iii Synthase | Hydroxymethylbilane → Water + Uroporphyrinogen III | cytosol | 4.2.1.75 | g.2556.peg.3864 | -
Uroporphyrinogen Decarboxylase (Uroporphyrinogen Iii) | 4 proton + Uroporphyrinogen III → 4 carbon dioxide + Coproporphyrinogen III | cytosol | 4.1.1.37 | g.2556.peg.4475 or g.2556.peg.4480 | -
Coproporphyrinogen Oxidase (O2 Required) | Coproporphyrinogen III + 2 proton + O2 → 2 carbon dioxide + 2 Water + Protoporphyrinogen IX | cytosol | 1.3.3.3 | g.2556.peg.2266 | -
uroporphyrinogen decarboxylase (uroporphyrinogen I) | UroporphyrinogenI + 4 proton → 4 carbon dioxide + Coproporphyrinogen I | cytosol | - | g.2556.peg.4475 or g.2556.peg.4480 | -

Genes: g.2556.peg.2266, g.2556.peg.4653, g.2556.peg.632, g.2556.peg.3463, g.2556.peg.3803, g.2556.peg.1193, g.2556.peg.3864, g.2556.peg.4475, g.2556.peg.4480

Subsystem: Heme synthesis